AGORA 1.03 Bulleidia extructa W1219: Glycerophospholipid metabolism
Organism: Bulleidia extructa W1219
130 reactions and 9 genes.

1. 14-methyl-hexa-decanoyl-ACP[acyl-carrier-protein] transferase
   14-methyl-hexa-decanoyl-ACP + Coenzyme A <-> acyl carrier protein + fa12coa,Anteiso-C17:0 CoA Anteisoheptadecanoyl-CoA  (cytosol)
   Genes: unknown gene

2. 2-methylbutanoyl-CoA[acyl-carrier-protein] transferase
   2-methylbutanoyl-CoA(4-) + acyl carrier protein <-> 2-methylbutanoyl-ACP,2-methylbutyryl-ACP + Coenzyme A  (cytosol)
   Genes: unknown gene

3. 15-methyl-hexa-decanoyl-ACP[acyl-carrier-protein] transferase
   15-methyl-hexa-decanoyl-ACP + Coenzyme A <-> acyl carrier protein + fa11coa, Iso-C17:0 CoA Isoheptadecanoyl-CoA  (cytosol)
   Genes: unknown gene

4. 3-methylbutanoyl-CoA[acyl-carrier-protein] transferase
   acyl carrier protein + Isovaleryl-CoA <-> 3-methylbutanoyl-ACP,isovaleryl-ACP + Coenzyme A  (cytosol)
   Genes: unknown gene

5. hexadecanoyl-ACP[acyl-carrier-protein] transferase
   Coenzyme A + Palmitoyl-ACP (n-C16:0ACP) <-> acyl carrier protein + Palmitoyl-CoA (n-C16:0CoA)  (cytosol)

6. stearyl-ACP[acyl-carrier-protein] transferase
   Coenzyme A + Octadecanoyl-ACP (n-C18:0ACP) <-> acyl carrier protein + Stearoyl-CoA (n-C18:0CoA)  (cytosol)

7. tetradecanoyl-ACP[acyl-carrier-protein] transferase
   Coenzyme A + Myristoyl-ACP (n-C14:0ACP) <-> acyl carrier protein + Tetradecanoyl-CoA (n-C14:0CoA)  (cytosol)

8. isoheptadecanoyl-1-acylglycerol-3-phosphate O-acyltransferase
   1-isoheptadecanoyl-sn-glycerol 3-phosphate (15-methyl-hexadecanoyl, iso-C17) + fa11coa, Iso-C17:0 CoA Isoheptadecanoyl-CoA -> Coenzyme A + 1,2-diisoheptadecanoyl-sn-glycerol 3-phosphate (15-methyl-hexadecanoyl, iso-C17)  (cytosol)
   Genes: unknown gene

9. isoheptadecanoyl-phosphatidate cytidylyltransferase
   CTP + proton + 1,2-diisoheptadecanoyl-sn-glycerol 3-phosphate (15-methyl-hexadecanoyl, iso-C17) -> CDP-1,2-diisoheptadecanoylglycerol (15-methyl-hexadecanoyl, iso-C17) + Diphosphate  (cytosol)
   Genes: g.2936.peg.1274

10. isoheptadecanoyl-CDPdiacylglycerolsn-glycerol-3-phosphate 3-phosphatidyltransferase
   CDP-1,2-diisoheptadecanoylglycerol (15-methyl-hexadecanoyl, iso-C17) + Glycerol 3-phosphate -> CMP + proton + Phosphatidylglycerophosphate (15-methyl-hexadecanoyl, iso-C17)  (cytosol)
   Genes: g.2936.peg.328

11. isoheptadecanoyl-Phosphatidylglycerophosphate phosphohydrolase
   Water + Phosphatidylglycerophosphate (15-methyl-hexadecanoyl, iso-C17) -> Phosphatidylglycerol (15-methyl-hexadecanoyl, iso-C17) + hydrogenphosphate  (cytosol)
   Genes: unknown gene

12. isoheptadecanoyl-cardiolipin synthase
   2 Phosphatidylglycerol (15-methyl-hexadecanoyl, iso-C17) <-> cardiolipin (15-methyl-hexadecanoyl, iso-C17) + Glycerol  (cytosol)
   Genes: g.2936.peg.1348

13. myristoyl-cardiolipin synthase
   2 Phosphatidylglycerol (ditetradecanoyl, n-C14:0) <-> cardiolipin (tetratetradecanoyl, n-C14:0) + Glycerol  (cytosol)
   Genes: g.2936.peg.1348

14. palmitoyl-cardiolipin synthase
   2 Phosphatidylglycerol (dihexadecanoyl, n-C16:0) <-> cardiolipin (tetrahexadecanoyl, n-C16:0) + Glycerol  (cytosol)
   Genes: g.2936.peg.1348

15. stearoyl-cardiolipin synthase
   2 Phosphatidylglycerol (dioctadecanoyl, n-C18:0) <-> cardiolipin (tetraoctadecanoyl, n-C18:0) + Glycerol  (cytosol)
   Genes: g.2936.peg.1348

16. anteisopentadecanoyl-cardiolipin synthase
   2 Phosphatidylglycerol (12-methyl-tetradecanoyl, anteiso-C15) <-> cardiolipin (12-methyl-tetradecanoyl, anteiso-C15) + Glycerol  (cytosol)
   Genes: g.2936.peg.1348

17. anteisoheptadecanoyl-cardiolipin synthase
   2 Phosphatidylglycerol (14-methyl-hexadecanoyl, anteiso-C17) <-> cardiolipin (14-methyl-hexadecanoyl, anteiso-C17) + Glycerol  (cytosol)
   Genes: g.2936.peg.1348

18. isotetradecanoyl-cardiolipin synthase
   2 Phosphatidylglycerol (12-methyltridecanoyl, iso-C14) <-> cardiolipin (12-methyl-tridecanoyl, iso-C14) + Glycerol  (cytosol)
   Genes: g.2936.peg.1348

19. isopentadecanoyl-cardiolipin synthase
   2 Phosphatidylglycerol (13-methyltetradecanoyl, iso-C15) <-> cardiolipin (13-methyl-tetradecanoyl, iso-C15) + Glycerol  (cytosol)
   Genes: g.2936.peg.1348

20. isohexadecanoyl-cardiolipin synthase
   2 Phosphatidylglycerol (14-methylpentadecanoyl, iso-C16) <-> cardiolipin (14-methyl-pentadecanoyl, iso-C16) + Glycerol  (cytosol)
   Genes: g.2936.peg.1348

21. isoheptadecanoyl-CDPdiacylglycerol-serine O-phosphatidyltransferase
   CDP-1,2-diisoheptadecanoylglycerol (15-methyl-hexadecanoyl, iso-C17) + L-serine -> CMP + proton + Phosphatidylserine (15-methyl-hexadecanoyl, iso-C17)  (cytosol)
   Genes: unknown gene

22. isoheptadecanoyl-phosphatidylserine decarboxylase
   proton + Phosphatidylserine (15-methyl-hexadecanoyl, iso-C17) -> carbon dioxide + Phosphatidylethanolamine (15-methyl-hexadecanoyl, iso-C17)  (cytosol)
   Genes: unknown gene

23. isoheptadecanoyl-phosphatidic acid phosphatase
   Water + 1,2-diisoheptadecanoyl-sn-glycerol 3-phosphate (15-methyl-hexadecanoyl, iso-C17) -> 1,2-Diisoheptadecanoyl-sn-glycerol + hydrogenphosphate  (cytosol)
   Genes: unknown gene

24. isoheptadecanoyl-glycerol-3-phosphate O-acyltransferase
   Glycerol 3-phosphate + fa11coa, Iso-C17:0 CoA Isoheptadecanoyl-CoA -> 1-isoheptadecanoyl-sn-glycerol 3-phosphate (15-methyl-hexadecanoyl, iso-C17) + Coenzyme A  (cytosol)
   Genes: g.2936.peg.536 and unknown gene

25. anteisoheptadecanoyl-1-acylglycerol-3-phosphate O-acyltransferase
   1-anteisoheptadecanoyl-sn-glycerol 3-phosphate (14-methyl-hexadecanoyl, anteiso-C17) + fa12coa,Anteiso-C17:0 CoA Anteisoheptadecanoyl-CoA -> Coenzyme A + 1,2-dianteisoheptadecanoyl-sn-glycerol 3-phosphate (14-methyl-hexadecanoyl, anteiso-C17)  (cytosol)
   Genes: unknown gene

26. anteisoheptadecanoyl-phosphatidate cytidylyltransferase
   CTP + proton + 1,2-dianteisoheptadecanoyl-sn-glycerol 3-phosphate (14-methyl-hexadecanoyl, anteiso-C17) -> CDP-1,2-dianteisoheptadecanoylglycerol (14-methyl-hexadecanoyl, anteiso-C17) + Diphosphate  (cytosol)
   Genes: g.2936.peg.1274

27. anteisoheptadecanoyl-CDPdiacylglycerolsn-glycerol-3-phosphate 3-phosphatidyltransferase
   CDP-1,2-dianteisoheptadecanoylglycerol (14-methyl-hexadecanoyl, anteiso-C17) + Glycerol 3-phosphate -> CMP + proton + Phosphatidylglycerophosphate (14-methyl-hexadecanoyl, anteiso-C17)  (cytosol)
   Genes: g.2936.peg.328

28. anteisoheptadecanoyl-Phosphatidylglycerophosphate phosphohydrolase
   Water + Phosphatidylglycerophosphate (14-methyl-hexadecanoyl, anteiso-C17) -> Phosphatidylglycerol (14-methyl-hexadecanoyl, anteiso-C17) + hydrogenphosphate  (cytosol)
   Genes: unknown gene

29. anteisoheptadecanoyl-CDPdiacylglycerol-serine O-phosphatidyltransferase
   CDP-1,2-dianteisoheptadecanoylglycerol (14-methyl-hexadecanoyl, anteiso-C17) + L-serine -> CMP + proton + Phosphatidylserine (14-methyl-hexadecanoyl, anteiso-C17)  (cytosol)
   Genes: unknown gene

30. anteisoheptadecanoyl-phosphatidylserine decarboxylase
   proton + Phosphatidylserine (14-methyl-hexadecanoyl, anteiso-C17) -> carbon dioxide + Phosphatidylethanolamine (14-methyl-hexadecanoyl, anteiso-C17)  (cytosol)
   Genes: unknown gene

31. anteisoheptadecanoyl-phosphatidic acid phosphatase
   Water + 1,2-dianteisoheptadecanoyl-sn-glycerol 3-phosphate (14-methyl-hexadecanoyl, anteiso-C17) -> 1,2-Dianteisoheptadecanoyl-sn-glycerol + hydrogenphosphate  (cytosol)

32. anteisoheptadecanoyl-UDP-glucosyltransferase (monoglucosyl)
   1,2-Dianteisoheptadecanoyl-sn-glycerol + UDPglucose <-> proton + Monoglucosyl-1,2 dianteisoheptadecanoylglycerol + UDP  (cytosol)
   Genes: unknown gene

33. anteisoheptadecanoyl-UDP-glucosyltransferase (diglucosyl)
   Monoglucosyl-1,2 dianteisoheptadecanoylglycerol + UDPglucose <-> Diglucosyl-1,2 dianteisoheptadecanoylglycerol + proton + UDP  (cytosol)
   Genes: unknown gene

34. anteisoheptadecanoyl-glycerol-3-phosphate O-acyltransferase
   fa12coa,Anteiso-C17:0 CoA Anteisoheptadecanoyl-CoA + Glycerol 3-phosphate -> 1-anteisoheptadecanoyl-sn-glycerol 3-phosphate (14-methyl-hexadecanoyl, anteiso-C17) + Coenzyme A  (cytosol)
   Genes: unknown gene and g.2936.peg.536

35. CDP-diacylglycerol synthetase (n-C12:0), EC 2.7.7.41
   CTP + proton + 1,2-didodecanoyl-sn-glycerol 3-phosphate -> CDP-1,2-didodecanoylglycerol + Diphosphate  (cytosol)
   Genes: g.2936.peg.1274

36. Phosphatidylglycerol synthase (n-C12:0), EC 2.7.8.5
   CDP-1,2-didodecanoylglycerol + Glycerol 3-phosphate -> CMP + proton + Phosphatidylglycerophosphate (didodecanoyl, n-C12:0)  (cytosol)
   Genes: g.2936.peg.328

37. Phosphatidylserine syntase (n-C12:0), EC 2.7.8.8
   CDP-1,2-didodecanoylglycerol + L-serine -> CMP + proton + phosphatidylserine (didodecanoyl, n-C12:0)  (cytosol)

38. Phosphatidylserine decarboxylase (n-C12:0), EC 4.1.1.65
   proton + phosphatidylserine (didodecanoyl, n-C12:0) -> carbon dioxide + phosphatidylethanolamine (didodecanoyl, n-C12:0)  (cytosol)

39. CDP-diacylglycerol synthetase (n-C14:0), EC 2.7.7.41
   CTP + proton + 1,2-ditetradecanoyl-sn-glycerol 3-phosphate -> CDP-1,2-ditetradecanoylglycerol + Diphosphate  (cytosol)
   Genes: g.2936.peg.1274

40. Phosphatidylglycerol synthase (n-C14:0)
   CDP-1,2-ditetradecanoylglycerol + Glycerol 3-phosphate -> CMP + proton + Phosphatidylglycerophosphate (ditetradecanoyl, n-C14:0)  (cytosol)
   Genes: g.2936.peg.328

41. Phosphatidylserine syntase (n-C14:0)
   CDP-1,2-ditetradecanoylglycerol + L-serine -> CMP + proton + phosphatidylserine (ditetradecanoyl, n-C14:0)  (cytosol)

42. Phosphatidylserine decarboxylase (n-C14:0)
   proton + phosphatidylserine (ditetradecanoyl, n-C14:0) -> carbon dioxide + phosphatidylethanolamine (ditetradecanoyl, n-C14:0)  (cytosol)

43. CDP-diacylglycerol synthetase (n-C14:1), EC 2.7.7.41
   CTP + proton + 1,2-ditetradec-7-enoyl-sn-glycerol 3-phosphate -> CDP-1,2-ditetradec-7-enoylglycerol + Diphosphate  (cytosol)
   Genes: g.2936.peg.1274

44. Phosphatidylglycerol synthase (n-C14:1)
   CDP-1,2-ditetradec-7-enoylglycerol + Glycerol 3-phosphate -> CMP + proton + Phosphatidylglycerophosphate (ditetradec-7-enoyl, n-C14:1)  (cytosol)
   Genes: g.2936.peg.328

45. CDP-diacylglycerol synthetase (n-C16:0), EC 2.7.7.41
   CTP + proton + 1,2-dihexadecanoyl-sn-glycerol 3-phosphate -> CDP-1,2-dihexadecanoylglycerol + Diphosphate  (cytosol)
   Genes: g.2936.peg.1274

46. Phosphatidylglycerol synthase (n-C16:0), EC 2.7.8.5
   CDP-1,2-dihexadecanoylglycerol + Glycerol 3-phosphate -> CMP + proton + Phosphatidylglycerophosphate (dihexadecanoyl, n-C16:0)  (cytosol)
   Genes: g.2936.peg.328

47. Phosphatidylserine syntase (n-C16:0), EC 2.7.8.8
   CDP-1,2-dihexadecanoylglycerol + L-serine -> CMP + proton + phosphatidylserine (dihexadecanoyl, n-C16:0)  (cytosol)

48. Phosphatidylserine decarboxylase (n-C16:0), EC 4.1.1.65
   proton + phosphatidylserine (dihexadecanoyl, n-C16:0) -> carbon dioxide + phosphatidylethanolamine (dihexadecanoyl, n-C16:0)  (cytosol)

49. CDP-diacylglycerol synthetase (n-C16:1), EC 2.7.7.41
   CTP + proton + 1,2-dihexadec-9-enoyl-sn-glycerol 3-phosphate -> CDP-1,2-dihexadec-9-enoylglycerol + Diphosphate  (cytosol)
   Genes: g.2936.peg.1274

50. Phosphatidylglycerol synthase (n-C16:1), EC 2.7.8.5
   CDP-1,2-dihexadec-9-enoylglycerol + Glycerol 3-phosphate -> CMP + proton + Phosphatidylglycerophosphate (dihexadec-9-enoyl, n-C16:1)  (cytosol)
   Genes: g.2936.peg.328

51. CDP-diacylglycerol synthetase (n-C18:1), EC 2.7.7.41
   CTP + proton + 1,2-dioctadec-11-enoyl-sn-glycerol 3-phosphate -> CDP-1,2-dioctadec-11-enoylglycerol + Diphosphate  (cytosol)
   Genes: g.2936.peg.1274

52. Phosphatidylglycerol synthase (n-C18:1), EC 2.7.8.5
   CDP-1,2-dioctadec-11-enoylglycerol + Glycerol 3-phosphate -> CMP + proton + Phosphatidylglycerophosphate (dioctadec-11-enoyl, n-C18:1)  (cytosol)
   Genes: g.2936.peg.328

53. Phosphatidylserine syntase (n-C18:1), EC 2.7.8.8
   CDP-1,2-dioctadec-11-enoylglycerol + L-serine -> CMP + proton + phosphatidylserine (dioctadec-11-enoyl, n-C18:1)  (cytosol)

54. Phosphatidylserine decarboxylase (n-C18:1), EC 4.1.1.65
   proton + phosphatidylserine (dioctadec-11-enoyl, n-C18:1) -> carbon dioxide + phosphatidylethanolamine (dioctadec-11-enoyl, n-C18:1)  (cytosol)

55. anteisopentadecanoyl-phosphatidate cytidylyltransferase
   CTP + proton + 1,2-dianteisopentadecanoyl-sn-glycerol 3-phosphate (12-methyl-tetradecanoyl, anteiso-C15) -> CDP-1,2-dianteisopentadecanoylglycerol (12-methyl-tetradecanoyl, anteiso-C15) + Diphosphate  (cytosol)
   Genes: g.2936.peg.1274

56. anteisopentadecanoyl-CDPdiacylglycerolsn-glycerol-3-phosphate 3-phosphatidyltransferase
   CDP-1,2-dianteisopentadecanoylglycerol (12-methyl-tetradecanoyl, anteiso-C15) + Glycerol 3-phosphate -> CMP + proton + Phosphatidylglycerophosphate (12-methyl-tetradecanoyl, anteiso-C15)  (cytosol)
   Genes: g.2936.peg.328

57. isotetradecanoyl-phosphatidate cytidylyltransferase
   CTP + proton + 1,2-diisotetradecanoyl-sn-glycerol 3-phosphate (12-methyl-tridecanoyl, iso-C14) -> CDP-1,2-diisotetradecanoylglycerol (12-methyl-tridecanoyl, iso-C14) + Diphosphate  (cytosol)
   Genes: g.2936.peg.1274

58. isotetradecanoyl-CDPdiacylglycerolsn-glycerol-3-phosphate 3-phosphatidyltransferase
   CDP-1,2-diisotetradecanoylglycerol (12-methyl-tridecanoyl, iso-C14) + Glycerol 3-phosphate -> CMP + proton + Phosphatidylglycerophosphate (12-methyltridecanoyl, iso-C14)  (cytosol)
   Genes: g.2936.peg.328

59. isopentadecanoyl-phosphatidate cytidylyltransferase
   CTP + proton + 1,2-diisopentadecanoyl-sn-glycerol 3-phosphate (13-methyl-tetradecanoyl, iso-C15) -> CDP-1,2-diisopentadecanoylglycerol (13-methyl-tetradecanoyl, iso-C15) + Diphosphate  (cytosol)
   Genes: g.2936.peg.1274

60. isopentadecanoyl-CDPdiacylglycerolsn-glycerol-3-phosphate 3-phosphatidyltransferase
   CDP-1,2-diisopentadecanoylglycerol (13-methyl-tetradecanoyl, iso-C15) + Glycerol 3-phosphate -> CMP + proton + Phosphatidylglycerophosphate (13-methyltetradecanoyl, iso-C15)  (cytosol)
   Genes: g.2936.peg.328

61. isohexadecanoyl-phosphatidate cytidylyltransferase
   CTP + proton + 1,2-diisohexadecanoyl-sn-glycerol 3-phosphate (14-methyl-pentadecanoyl, iso-C16) -> CDP-1,2-diisohexadecanoylglycerol (14-methyl-pentadecanoyl, iso-C16) + Diphosphate  (cytosol)
   Genes: g.2936.peg.1274

62. isohexadecanoyl-CDPdiacylglycerolsn-glycerol-3-phosphate 3-phosphatidyltransferase
   CDP-1,2-diisohexadecanoylglycerol (14-methyl-pentadecanoyl, iso-C16) + Glycerol 3-phosphate -> CMP + proton + Phosphatidylglycerophosphate (14-methylpentadecanoyl, iso-C16)  (cytosol)
   Genes: g.2936.peg.328

63. Glycerophosphodiester Phosphodiesterase (Glycerophosphocholine), EC 3.1.4.2, 3.1.4.46
   sn-Glycero-3-phosphocholine + Water -> Choline + Glycerol 3-phosphate + proton  (cytosol)
   Genes: g.2936.peg.626

64. glycerol-3-phosphate acyltransferase (C12:0), EC 2.3.1.15
   Dodecanoyl-ACP (n-C12:0ACP) + Glycerol 3-phosphate -> 1-acyl-sn-glycerol 3-phosphate(2-) + acyl carrier protein  (cytosol)
   Genes: unknown gene and g.2936.peg.536

65. Lysophospholipase L1 (2-acylglycerophosphotidate, n-C12:0)
   1-acyl-sn-glycerol 3-phosphate(2-) + Water -> laurate + Glycerol 3-phosphate + proton  (cytosol)
   Genes: g.2936.peg.519

66. glycerol-3-phosphate acyltransferase (C14:0), EC 2.3.1.15
   Glycerol 3-phosphate + Myristoyl-ACP (n-C14:0ACP) -> 1-tetradecanoyl-sn-glycerol 3-phosphate + acyl carrier protein  (cytosol)
   Genes: g.2936.peg.536 and unknown gene

67. Lysophospholipase L1 (2-acylglycerophosphotidate, n-C14:0)
   1-tetradecanoyl-sn-glycerol 3-phosphate + Water -> Glycerol 3-phosphate + proton + tetradecanoate (n-C14:0)  (cytosol)
   Genes: g.2936.peg.519

68. glycerol-3-phosphate acyltransferase (C14:1), EC 2.3.1.15
   Glycerol 3-phosphate + cis-tetradec-7-enoyl-[acyl-carrier protein] (n-C14:1) -> 1-tetradec-7-enoyl-sn-glycerol 3-phosphate + acyl carrier protein  (cytosol)
   Genes: unknown gene and g.2936.peg.536

69. Lysophospholipase L1 (2-acylglycerophosphotidate, n-C14:1)
   1-tetradec-7-enoyl-sn-glycerol 3-phosphate + Water -> Glycerol 3-phosphate + proton + tetradecenoate (n-C14:1)  (cytosol)
   Genes: g.2936.peg.519

70. glycerol-3-phosphate acyltransferase (C16:0), EC 2.3.1.15
   Glycerol 3-phosphate + Palmitoyl-ACP (n-C16:0ACP) -> 1-hexadecanoyl-sn-glycerol 3-phosphate + acyl carrier protein  (cytosol)
   Genes: unknown gene and g.2936.peg.536

71. Lysophospholipase L1 (2-acylglycerophosphotidate, n-C16:0)
   1-hexadecanoyl-sn-glycerol 3-phosphate + Water -> Glycerol 3-phosphate + proton + Hexadecanoate (n-C16:0)  (cytosol)
   Genes: g.2936.peg.519

72. glycerol-3-phosphate acyltransferase (C16:1), EC 2.3.1.15
   Glycerol 3-phosphate + cis-hexadec-9-enoyl-[acyl-carrier protein] (n-C16:1) -> 1-hexadec-9-enoyl-sn-glycerol 3-phosphate + acyl carrier protein  (cytosol)
   Genes: unknown gene and g.2936.peg.536

73. Lysophospholipase L1 (2-acylglycerophosphotidate, n-C16:1)
   1-hexadec-9-enoyl-sn-glycerol 3-phosphate + Water -> Glycerol 3-phosphate + proton + Hexadecenoate (n-C16:1)  (cytosol)
   Genes: g.2936.peg.519

74. glycerol-3-phosphate acyltransferase (C18:0), EC 2.3.1.15
   Glycerol 3-phosphate + Octadecanoyl-ACP (n-C18:0ACP) -> 1-octadecanoyl-sn-glycerol 3-phosphate + acyl carrier protein  (cytosol)
   Genes: g.2936.peg.536 and unknown gene

75. 1-octadecanoyl-sn-glycerol 3-phosphate O-acyltransferase (n-C18:0), EC 2.3.1.51
   1-octadecanoyl-sn-glycerol 3-phosphate + Octadecanoyl-ACP (n-C18:0ACP) -> acyl carrier protein + 1,2-dioctadecanoyl-sn-glycerol 3-phosphate  (cytosol)

76. CDP-diacylglycerol synthetase (n-C18:0), EC 2.7.7.41
   CTP + proton + 1,2-dioctadecanoyl-sn-glycerol 3-phosphate -> CDP-1,2-dioctadecanoylglycerol + Diphosphate  (cytosol)
   Genes: g.2936.peg.1274

77. Phosphatidylglycerol synthase (n-C18:0), EC 2.7.8.5
   CDP-1,2-dioctadecanoylglycerol + Glycerol 3-phosphate -> CMP + proton + Phosphatidylglycerophosphate (dioctadecanoyl, n-C18:0)  (cytosol)
   Genes: g.2936.peg.328

78. phosphatidylglycerol phosphate phosphatase (n-C18:0), EC 3.1.3.27
   Water + Phosphatidylglycerophosphate (dioctadecanoyl, n-C18:0) -> Phosphatidylglycerol (dioctadecanoyl, n-C18:0) + hydrogenphosphate  (cytosol)

79. Phosphatidylserine syntase (n-C18:0), EC 2.7.8.8
   CDP-1,2-dioctadecanoylglycerol + L-serine -> CMP + proton + phosphatidylserine (dioctadecanoyl, n-C18:0)  (cytosol)

80. Phosphatidylserine decarboxylase (n-C18:0), EC 4.1.1.65
   proton + phosphatidylserine (dioctadecanoyl, n-C18:0) -> carbon dioxide + phosphatidylethanolamine (dioctadecanoyl, n-C18:0)  (cytosol)

81. Phosphatidate phosphatase (n-C18:0)
   Water + 1,2-dioctadecanoyl-sn-glycerol 3-phosphate -> 1,2-Diacyl-sn-glycerol (dioctadecanoyl, n-C18:0) + hydrogenphosphate  (cytosol)

82. Lysophospholipase L1 (2-acylglycerophosphotidate, n-C18:0)
   1-octadecanoyl-sn-glycerol 3-phosphate + Water -> Glycerol 3-phosphate + proton + octadecanoate (n-C18:0)  (cytosol)
   Genes: g.2936.peg.519

83. glycerol-3-phosphate acyltransferase (C18:1), EC 2.3.1.15
   Glycerol 3-phosphate + cis-octadec-11-enoyl-[acyl-carrier protein] (n-C18:1) -> 1-octadec-11-enoyl-sn-glycerol 3-phosphate + acyl carrier protein  (cytosol)
   Genes: g.2936.peg.536 and unknown gene

84. Lysophospholipase L1 (2-acylglycerophosphotidate, n-C18:1)
   1-octadec-11-enoyl-sn-glycerol 3-phosphate + Water -> Glycerol 3-phosphate + proton + octadecenoate (n-C18:1)  (cytosol)
   Genes: g.2936.peg.519

85. anteisopentadecanoyl-glycerol-3-phosphate O-acyltransferase
   fa4coa,Anteiso-C15:0 CoA Anteisopentadecanoyl-CoA + Glycerol 3-phosphate + proton -> 1-anteisopentadecanoyl-sn-glycerol 3-phosphate (12-methyl-tetradecanoyl, anteiso-C15) + Coenzyme A  (cytosol)
   Genes: g.2936.peg.536 and unknown gene

86. isotetradecanoyl-glycerol-3-phosphate O-acyltransferase
   Glycerol 3-phosphate + proton + fa1coa,Iso-C14:0 CoA Isotetradecanoyl-CoA -> 1-isotetradecanoyl-sn-glycerol 3-phosphate (12-methyl-tridecanoyl, iso-C14) + Coenzyme A  (cytosol)
   Genes: g.2936.peg.536 and unknown gene

87. isopentadecanoyl-glycerol-3-phosphate O-acyltransferase
   Glycerol 3-phosphate + proton + fa3coa,Iso-C15:0 CoA Isopentadecanoyl-CoA -> 1-isopentadecanoyl-sn-glycerol 3-phosphate (13-methyl-tetradecanoyl, iso-C15) + Coenzyme A  (cytosol)
   Genes: unknown gene and g.2936.peg.536

88. isohexadecanoyl-glycerol-3-phosphate O-acyltransferase
   Glycerol 3-phosphate + proton + fa6coa,Iso-C16:0 CoA Isohexadecanoyl-CoA -> 1-isohexadecanoyl-sn-glycerol 3-phosphate (14-methyl-pentadecanoyl, iso-C16) + Coenzyme A  (cytosol)
   Genes: g.2936.peg.536 and unknown gene

89. glycerol-3-phosphate cytidylyltransferase, EC 2.7.7.39
   CTP + Glycerol 3-phosphate + proton -> CDPglycerol + Diphosphate  (cytosol)
   Genes: g.2936.peg.1319

90. Glycerol-3-Phosphate Dehydrogenase (NAD), EC 1.1.1.8, 1.1.1.94
   Glycerol 3-phosphate + Nicotinamide adenine dinucleotide <-> Dihydroxyacetone phosphate + proton + Nicotinamide adenine dinucleotide - reduced  (cytosol)
   Genes: g.2936.peg.926 or g.2936.peg.926

91. glycerol-3-phosphate dehydrogenase (NADP), EC 1.1.1.94
   Glycerol 3-phosphate + Nicotinamide adenine dinucleotide phosphate <-> Dihydroxyacetone phosphate + proton + Nicotinamide adenine dinucleotide phosphate - reduced  (cytosol)
   Genes: g.2936.peg.926 or g.2936.peg.926

92. Lysophospholipase L1 (2-acylglycerophosphoethanolamine, n-C12:0)
   1-Acyl-sn-glycero-3-phosphoethanolamine (n-C12:0) + Water -> laurate + sn-Glycero-3-phosphoethanolamine + proton  (cytosol)
   Genes: g.2936.peg.519

93. Glycerophosphodiester phosphodiesterase (Glycerophosphoethanolamine), EC 3.1.4.2, 3.1.4.46
   sn-Glycero-3-phosphoethanolamine + Water -> Ethanolamine + Glycerol 3-phosphate + proton  (cytosol)
   Genes: g.2936.peg.626

94. Lysophospholipase L1 (2-acylglycerophosphoethanolamine, n-C14:0)
   1-Acyl-sn-glycero-3-phosphoethanolamine (n-C14:0) + Water -> sn-Glycero-3-phosphoethanolamine + proton + tetradecanoate (n-C14:0)  (cytosol)
   Genes: g.2936.peg.519

95. Lysophospholipase L1 (2-acylglycerophosphoethanolamine, n-C14:1)
   1-Acyl-sn-glycero-3-phosphoethanolamine (n-C14:1) + Water -> sn-Glycero-3-phosphoethanolamine + proton + tetradecenoate (n-C14:1)  (cytosol)
   Genes: g.2936.peg.519

96. Lysophospholipase L1 (2-acylglycerophosphoethanolamine, n-C16:0)
   1-Acyl-sn-glycero-3-phosphoethanolamine (n-C16:0) + Water -> sn-Glycero-3-phosphoethanolamine + proton + Hexadecanoate (n-C16:0)  (cytosol)
   Genes: g.2936.peg.519

97. Lysophospholipase L1 (2-acylglycerophosphoethanolamine, n-C16:1)
   1-Acyl-sn-glycero-3-phosphoethanolamine (n-C16:1) + Water -> sn-Glycero-3-phosphoethanolamine + proton + Hexadecenoate (n-C16:1)  (cytosol)
   Genes: g.2936.peg.519

98. Lysophospholipase L1 (2-acylglycerophosphoethanolamine, n-C18:0)
   1-Acyl-sn-glycero-3-phosphoethanolamine (n-C18:0) + Water -> sn-Glycero-3-phosphoethanolamine + proton + octadecanoate (n-C18:0)  (cytosol)
   Genes: g.2936.peg.519

99. Lysophospholipase L1 (2-acylglycerophosphoethanolamine, n-C18:1)
   1-Acyl-sn-glycero-3-phosphoethanolamine (n-C18:1) + Water -> sn-Glycero-3-phosphoethanolamine + proton + octadecenoate (n-C18:1)  (cytosol)
   Genes: g.2936.peg.519

100. Lysophospholipase L1 (2-acylglycerophosphoglycerol, n-C12:0)
   1-Acyl-sn-glycero-3-phosphoglycerol (n-C12:0) + Water -> laurate + Glycerophosphoglycerol + proton  (cytosol)
   Genes: g.2936.peg.519

101. Glycerophosphodiester phosphodiesterase (Glycerophosphoglycerol), EC 3.1.4.46
   Glycerophosphoglycerol + Water -> Glycerol 3-phosphate + Glycerol + proton  (cytosol)
   Genes: g.2936.peg.626

102. Lysophospholipase L1 (2-acylglycerophosphoglycerol, n-C14:0)
   1-Acyl-sn-glycero-3-phosphoglycerol (n-C14:0) + Water -> Glycerophosphoglycerol + proton + tetradecanoate (n-C14:0)  (cytosol)
   Genes: g.2936.peg.519

103. Lysophospholipase L1 (2-acylglycerophosphoglycerol, n-C14:1)
   1-Acyl-sn-glycero-3-phosphoglycerol (n-C14:1) + Water -> Glycerophosphoglycerol + proton + tetradecenoate (n-C14:1)  (cytosol)
   Genes: g.2936.peg.519

104. Lysophospholipase L1 (2-acylglycerophosphoglycerol, n-C16:0)
   1-Acyl-sn-glycero-3-phosphoglycerol (n-C16:0) + Water -> Glycerophosphoglycerol + proton + Hexadecanoate (n-C16:0)  (cytosol)
   Genes: g.2936.peg.519

105. Lysophospholipase L1 (2-acylglycerophosphoglycerol, n-C16:1)
   1-Acyl-sn-glycero-3-phosphoglycerol (n-C16:1) + Water -> Glycerophosphoglycerol + proton + Hexadecenoate (n-C16:1)  (cytosol)
   Genes: g.2936.peg.519

106. Lysophospholipase L1 (2-acylglycerophosphoglycerol, n-C18:0)
   1-Acyl-sn-glycero-3-phosphoglycerol (n-C18:0) + Water -> Glycerophosphoglycerol + proton + octadecanoate (n-C18:0)  (cytosol)
   Genes: g.2936.peg.519

107. Lysophospholipase L1 (2-acylglycerophosphoglycerol, n-C18:1)
   1-Acyl-sn-glycero-3-phosphoglycerol (n-C18:1) + Water -> Glycerophosphoglycerol + proton + octadecenoate (n-C18:1)  (cytosol)
   Genes: g.2936.peg.519

108. Lysophospholipase L2 (2-acylglycerophosphotidate, n-C12:0), EC 3.1.1.5
   2-dodecanoyl-sn-glycerol 3-phosphate + Water -> laurate + Glycerol 3-phosphate + 2 proton  (cytosol)
   Genes: g.2936.peg.519

109. Lysophospholipase L2 (2-acylglycerophosphotidate, n-C14:0), EC 3.1.1.5
   2-tetradecanoyl-sn-glycerol 3-phosphate + Water -> Glycerol 3-phosphate + 2 proton + tetradecanoate (n-C14:0)  (cytosol)
   Genes: g.2936.peg.519

110. Lysophospholipase L2 (2-acylglycerophosphotidate, n-C14:1), EC 3.1.1.5
   2-tetradec-7-enoyl-sn-glycerol 3-phosphate + Water -> Glycerol 3-phosphate + 2 proton + tetradecenoate (n-C14:1)  (cytosol)
   Genes: g.2936.peg.519

111. Lysophospholipase L2 (2-acylglycerophosphotidate, n-C16:0), EC 3.1.1.5
   2-hexadecanoyl-sn-glycerol 3-phosphate + Water -> Glycerol 3-phosphate + 2 proton + Hexadecanoate (n-C16:0)  (cytosol)
   Genes: g.2936.peg.519

112. Lysophospholipase L2 (2-acylglycerophosphotidate, n-C16:1)
   2-hexadec-9-enoyl-sn-glycerol 3-phosphate + Water -> Glycerol 3-phosphate + 2 proton + Hexadecenoate (n-C16:1)  (cytosol)
   Genes: g.2936.peg.519

113. Lysophospholipase L2 (2-acylglycerophosphotidate, n-C18:0), EC 3.1.1.5
   2-octadecanoyl-sn-glycerol 3-phosphate + Water -> Glycerol 3-phosphate + 2 proton + octadecanoate (n-C18:0)  (cytosol)
   Genes: g.2936.peg.519

114. Lysophospholipase L2 (2-acylglycerophosphotidate, n-C18:1)
   2-octadec-11-enoyl-sn-glycerol 3-phosphate + Water -> Glycerol 3-phosphate + 2 proton + octadecenoate (n-C18:1)  (cytosol)
   Genes: g.2936.peg.519

115. Lysophospholipase L2 (2-acylglycerophosphoethanolamine, n-C12:0)
   2-Acyl-sn-glycero-3-phosphoethanolamine (n-C12:0) + Water -> laurate + sn-Glycero-3-phosphoethanolamine + proton  (cytosol)
   Genes: g.2936.peg.519

116. Lysophospholipase L2 (2-acylglycerophosphoethanolamine, n-C14:0)
   2-Acyl-sn-glycero-3-phosphoethanolamine (n-C14:0) + Water -> sn-Glycero-3-phosphoethanolamine + proton + tetradecanoate (n-C14:0)  (cytosol)
   Genes: g.2936.peg.519

117. Lysophospholipase L2 (2-acylglycerophosphoethanolamine, n-C14:1)
   2-Acyl-sn-glycero-3-phosphoethanolamine (n-C14:1) + Water -> sn-Glycero-3-phosphoethanolamine + proton + tetradecenoate (n-C14:1)  (cytosol)
   Genes: g.2936.peg.519

118. Lysophospholipase L2 (2-acylglycerophosphoethanolamine, n-C16:0), EC 3.1.1.5
   2-Acyl-sn-glycero-3-phosphoethanolamine (n-C16:0) + Water -> sn-Glycero-3-phosphoethanolamine + proton + Hexadecanoate (n-C16:0)  (cytosol)
   Genes: g.2936.peg.519

119. Lysophospholipase L2 (2-acylglycerophosphoethanolamine, n-C16:1)
   2-Acyl-sn-glycero-3-phosphoethanolamine (n-C16:1) + Water -> sn-Glycero-3-phosphoethanolamine + proton + Hexadecenoate (n-C16:1)  (cytosol)
   Genes: g.2936.peg.519

120. Lysophospholipase L2 (2-acylglycerophosphoethanolamine, n-C18:0), EC 3.1.1.5
   2-Acyl-sn-glycero-3-phosphoethanolamine (n-C18:0) + Water -> sn-Glycero-3-phosphoethanolamine + proton + octadecanoate (n-C18:0)  (cytosol)
   Genes: g.2936.peg.519

121. Lysophospholipase L2 (2-acylglycerophosphoethanolamine, n-C18:1)
   2-Acyl-sn-glycero-3-phosphoethanolamine (n-C18:1) + Water -> sn-Glycero-3-phosphoethanolamine + proton + octadecenoate (n-C18:1)  (cytosol)
   Genes: g.2936.peg.519

122. Lysophospholipase L2 (2-acylglycerophosphoglycerol, n-C12:0)
   2-Acyl-sn-glycero-3-phosphoglycerol (n-C12:0) + Water -> laurate + Glycerophosphoglycerol + proton  (cytosol)
   Genes: g.2936.peg.519

123. Lysophospholipase L2 (2-acylglycerophosphoglycerol, n-C14:0)
   2-Acyl-sn-glycero-3-phosphoglycerol (n-C14:0) + Water -> Glycerophosphoglycerol + proton + tetradecanoate (n-C14:0)  (cytosol)
   Genes: g.2936.peg.519

124. Lysophospholipase L2 (2-acylglycerophosphoglycerol, n-C14:1)
   2-Acyl-sn-glycero-3-phosphoglycerol (n-C14:1) + Water -> Glycerophosphoglycerol + proton + tetradecenoate (n-C14:1)  (cytosol)
   Genes: g.2936.peg.519

125. Lysophospholipase L2 (2-acylglycerophosphoglycerol, n-C16:0)
   2-Acyl-sn-glycero-3-phosphoglycerol (n-C16:0) + Water -> Glycerophosphoglycerol + proton + Hexadecanoate (n-C16:0)  (cytosol)
   Genes: g.2936.peg.519

126. Lysophospholipase L2 (2-acylglycerophosphoglycerol, n-C16:1)
   2-Acyl-sn-glycero-3-phosphoglycerol (n-C16:1) + Water -> Glycerophosphoglycerol + proton + Hexadecenoate (n-C16:1)  (cytosol)
   Genes: g.2936.peg.519

127. Lysophospholipase L2 (2-acylglycerophosphoglycerol, n-C18:0)
   2-Acyl-sn-glycero-3-phosphoglycerol (n-C18:0) + Water -> Glycerophosphoglycerol + proton + octadecanoate (n-C18:0)  (cytosol)
   Genes: g.2936.peg.519

128. Lysophospholipase L2 (2-acylglycerophosphoglycerol, n-C18:1)
   2-Acyl-sn-glycero-3-phosphoglycerol (n-C18:1) + Water -> Glycerophosphoglycerol + proton + octadecenoate (n-C18:1)  (cytosol)
   Genes: g.2936.peg.519

129. Malonyl-ACP synthase
   Acetoacetyl-ACP + carbon dioxide + Coenzyme A -> Acetyl-CoA + proton + Malonyl-[acyl-carrier protein]  (cytosol)
   Genes: unknown gene

130. Phosphoethanolamine Cytidyltransferase, EC 2.7.7.14
   CTP + O-phosphonatoethanaminium(1-) + proton -> CDP-ethanolamine(1-) + Diphosphate  (cytosol)
   Genes: g.2936.peg.1019